A KEGG organism pathway
Organism: Brucella canis Oliveri (Prokaryotes > Bacteria > Alphaproteobacteria > Brucella)
Derived from the reference map by orthology, which does not show that the pathway is active here.

Genes
  BCOUA_II0428: unnamed protein product [K02851; EC 2.7.8.33, 2.7.8.35]

The pathway described above: O-Antigen repeat unit biosynthesis - Brucella canis Oliveri
KEGG pathway bol00542
Class: Metabolism > Glycan biosynthesis and metabolism
